Path2Models BMID000000141363: Chlorocyclohexane and chlorobenzene degradation
Organism: Rubrivivax gelatinosus (strain NBRC 100245 / IL144)
7 reactions and 3 genes.
The model assigns no subsystems; reactions are grouped by the KEGG pathway of their KEGG reaction, so a group may be only a fragment of its pathway. Arrows are two-way because the pipeline did not curate directions.

- H2O + trans-dienelactone <=> H(+) + maleylacetate in the intracellular. 4-carboxymethylenebut-2-en-4-olide lactonohydrolase (EC 3.1.1.45), encoded by RGE_10130 or RGE_33820.
- H2O + 4-carboxylatomethylenebut-2-en-4-olide <=> H(+) + maleylacetate in the intracellular. 4-Carboxymethylenebut-2-en-4-olide lactonohydrolase (EC 3.1.1.45), encoded by RGE_10130 or RGE_33820.
- H(+) + glycolate + Cl(-) <=> chloroacetate + H2O in the intracellular. Chloroacetic acid halidohydrolase (EC 3.8.1.10, 3.8.1.2, 3.8.1.3, 3.8.1.9), encoded by RGE_45940.
- H2O + 2,5-dichloro-trans-dienelactone <=> H(+) + 2,5-dichloro-4-oxohex-2-enedioate(2-) in the intracellular. 4-carboxymethylenebut-2-en-4-olide lactonohydrolase (EC 3.1.1.45), encoded by RGE_10130 or RGE_33820.
- H2O + cis-2-chloro-4-carboxylatomethylenebut-2-en-1,4-olide <=> H(+) + 2-chloromaleylacetate in the intracellular. R05511 (EC 3.1.1.45), encoded by RGE_10130 or RGE_33820.
- H2O + protoanemonin <=> H(+) + cis-Acetylacrylate in the intracellular. Protoanemonin lactonohydrolase (EC 3.1.1.45), encoded by RGE_10130 or RGE_33820.
- H2O + 2,3,5-Trichlorodienelactone <=> H(+) + 2,3,5-trichloromaleylacetic acid in the intracellular. 2,3,5-trichlorodienelactone lactonohydrolase (EC 3.1.1.45), encoded by RGE_10130 or RGE_33820.

Genes: RGE_10130, RGE_33820, RGE_45940